Pathway: Riboflavin metabolism - Methanobacterium sp. ERen5
KEGG pathway meer00740
Organism: Methanobacterium sp. ERen5 (Prokaryotes > Archaea > Methanobacteriota > Methanobacterium)
The steps and any description are KEGG's general ones. This genome's genes are matched to them by orthology.
Class: Metabolism > Metabolism of cofactors and vitamins

## Riboflavin biosynthesis, fungi, GTP => riboflavin/FMN/FAD (module M00911, partly present)
Step 1: GTP => 2,5-Diamino-6-(5-phospho-D-ribosylamino)pyrimidin-4(3H)-one. Reaction R00425. No gene is listed for this step.
Step 2: 2,5-Diamino-6-(5-phospho-D-ribosylamino)pyrimidin-4(3H)-one => 2,5-Diamino-6-(5-phospho-D-ribitylamino)pyrimidin-4(3H)-one. 2,5-Diamino-6-(5-phospho-D-ribosylamino)pyrimidin-4(3H)-one + NADH + H+ <=> 2,5-Diamino-6-(5-phospho-D-ribitylamino)pyrimidin-4(3H)-one + NAD+ (R09375, EC 1.1.1.302). Catalysed by 2,5-diamino-6-(ribosylamino)-4(3H)-pyrimidinone 5'-phosphate reductase: NKF70_05840. Alternatively: 2,5-Diamino-6-(5-phospho-D-ribosylamino)pyrimidin-4(3H)-one + NADPH + H+ <=> 2,5-Diamino-6-(5-phospho-D-ribitylamino)pyrimidin-4(3H)-one + NADP+ (R09376, EC 1.1.1.302). Catalysed by 2,5-diamino-6-(ribosylamino)-4(3H)-pyrimidinone 5'-phosphate reductase: NKF70_05840.
Step 3: 2,5-Diamino-6-(5-phospho-D-ribitylamino)pyrimidin-4(3H)-one => 5-Amino-6-(5'-phospho-D-ribitylamino)uracil. Reaction R09377. No gene is listed for this step.
Step 4: 5-Amino-6-(5'-phospho-D-ribitylamino)uracil => 5-Amino-6-(1-D-ribitylamino)uracil. Reaction R07280. No gene is listed for this step.
Step 5: New starting compound: D-Ribulose 5-phosphate => L-3,4-Dihydroxybutan-2-one 4-phosphate. D-Ribulose 5-phosphate <=> L-3,4-Dihydroxybutan-2-one 4-phosphate + Formate (R07281, EC 4.1.99.12). Catalysed by 3,4-dihydroxy 2-butanone 4-phosphate synthase: ribB (NKF70_06935).
Step 6: 5-Amino-6-(1-D-ribitylamino)uracil + L-3,4-Dihydroxybutan-2-one 4-phosphate => 6,7-Dimethyl-8-(D-ribityl)lumazine. 5-Amino-6-(1-D-ribitylamino)uracil + L-3,4-Dihydroxybutan-2-one 4-phosphate <=> 6,7-Dimethyl-8-(D-ribityl)lumazine + 2 H2O + Orthophosphate (R04457, EC 2.5.1.78). Catalysed by 6,7-dimethyl-8-ribityllumazine synthase: ribH (NKF70_06195).
Step 7: 6,7-Dimethyl-8-(D-ribityl)lumazine => Riboflavin. 2 6,7-Dimethyl-8-(D-ribityl)lumazine <=> Riboflavin + 5-Amino-6-(1-D-ribitylamino)uracil (R00066, EC 2.5.1.9). Catalysed by riboflavin synthase: ribC (NKF70_09160).
Step 8: Riboflavin => FMN. Reaction R00549. No gene is listed for this step.
Step 9: FMN => FAD. Reaction R00161. No gene is listed for this step.

## Further reactions
GTP => 2-Amino-5-formylamino-6-(5-phospho-D-ribosylamino)pyrimidin-4(3H)-one. GTP + 3 H2O <=> 2-Amino-5-formylamino-6-(5-phospho-D-ribosylamino)pyrimidin-4(3H)-one + 2 Orthophosphate (R07306, EC 3.5.4.29). Catalysed by GTP cyclohydrolase IIa: NKF70_07680.
2-Amino-5-formylamino-6-(5-phospho-D-ribosylamino)pyrimidin-4(3H)-one => 2,5-Diamino-6-(5-phospho-D-ribosylamino)pyrimidin-4(3H)-one. 2-Amino-5-formylamino-6-(5-phospho-D-ribosylamino)pyrimidin-4(3H)-one + H2O <=> 2,5-Diamino-6-(5-phospho-D-ribosylamino)pyrimidin-4(3H)-one + Formate (R09374, EC 3.5.1.102). Catalysed by 2-amino-5-formylamino-6-ribosylaminopyrimidin-4(3H)-one 5'-monophosphate deformylase: arfB (NKF70_09480).
Riboflavin => FMN. CTP + Riboflavin <=> CDP + FMN (R08574, EC 2.7.1.161). Catalysed by riboflavin kinase, archaea type: NKF70_06940.
Dimethylallyl phosphate + Reduced FMN => Prenylated FMNH2. Dimethylallyl phosphate + Reduced FMN <=> Prenylated FMNH2 + Orthophosphate (R11225, EC 2.5.1.129). Catalysed by flavin prenyltransferase: NKF70_01505.
